Exchange and demand reactions in Firmicutes bacterium HGW-Firmicutes-16
Subsystem of 2013777.0 (lanl/friendlyNets), a genome-scale metabolic model of Firmicutes bacterium HGW-Firmicutes-16. It holds 92 reactions.

Boundary reactions, extracellular space, both ways: Pb; L-alanylglycine; ala-L-Thr-L; PPi; H+; ala-L-glu-L; Salicin; L-Proline; Na+; Cd2+; Cbl; GLUM; D-Fructose; Ca2+; Cu2+; L-Leucine; D-Mannitol; Cys-Gly; NH3; L-Arginine; Ornithine; Ni2+; Maltose; K+; Gly-Met; Phosphate; Zn2+; ala-L-asp-L; Sucrose; Melibiose; Dulcose; Taurine; Gly-Phe; Spermidine; N-Acetyl-D-glucosamine; Gly-Cys; Ursin; Putrescine; Gly-Gln; Allantoin; Riboflavin; L-Arabinose; Sorbitol; Vitamin B12r; Cytosine; D-Mannose; Thiamin; Fe2+; Thyminose; BET; Formate; Gly-Tyr; Mn2+; Co2+; Hg2+; Ala-Leu; Nitrate; gly-asp-L; D-Glucose; TRHL; D-Ribose; gly-pro-L; Mg; Gly-Leu; L-Isoleucine; BIOT; Vitamin B12; gly-glu-L; Ala-Gln; Uracil; met-L-ala-L; L-Valine; gly-asn-L; Ala-His; Calomide; Ala-Ala; H2O; fe3; O2; CO2.

Boundary reactions, cytosol, leaves the system: Biomass; glycogen(n-1); S-Adenosyl-4-methylthio-2-oxobutanoate.

Boundary reactions, extracellular space, enters the system: Folate; L-Tryptophan; Adenosine; CoA; 8-Amino-7-oxononanoate; Heme; Cl-; 1,2-Diacyl-sn-glycerol dioctadecanoyl.

Boundary reactions, extracellular space, leaves the system: 7-8-Diaminononanoate.